A KEGG organism pathway
Organism: Alkalibacter rhizosphaerae (Prokaryotes > Bacteria > Clostridia > Alkalibacter) (part 2 of 2)
Derived from the reference map by orthology, which does not show that the pathway is active here.

Further reactions:
* Acetaldehyde <=> Acetate. Acetaldehyde + NAD+ + H2O <=> Acetate + NADH + H+ (R00710, EC 1.2.1.3). Catalysed by aldehyde dehydrogenase (NAD+): J0B03_08725, J0B03_10690.
* Acetate <=> Acetyl-CoA. ATP + Acetate + CoA <=> AMP + Diphosphate + Acetyl-CoA (R00235, EC 6.2.1.1). Catalysed by acetyl-CoA synthetase: J0B03_00205, acsA (J0B03_03095), acs (J0B03_05035).
* cis-beta-D-Glucosyl-2-hydroxycinnamate <=> cis-2-Hydroxycinnamate. cis-beta-D-Glucosyl-2-hydroxycinnamate + H2O <=> cis-2-Hydroxycinnamate + D-Glucose (R04998, EC 3.2.1.21). Catalysed by beta-glucosidase: J0B03_03480, J0B03_08370.
* Malonyl-CoA <=> Dodecanoyl-[acyl-carrier protein]. Malonyl-CoA + Acetyl-CoA <=> Dodecanoyl-[acyl-carrier protein] (R11671). Catalysed by 3-oxoacyl-[acyl-carrier protein] reductase: fabG (J0B03_08235); [acyl-carrier-protein] S-malonyltransferase: fabD.
* L-Aspartate <=> Oxaloacetate. L-Aspartate + 2-Oxoglutarate <=> Oxaloacetate + L-Glutamate (R00355, EC 2.6.1.1). Catalysed by aspartate aminotransferase: J0B03_00540; aspartate aminotransferase: J0B03_03205.
* Glycerone phosphate <=> sn-Glycerol 1-phosphate. sn-Glycerol 1-phosphate + NAD+ <=> Glycerone phosphate + NADH + H+ (R05679, EC 1.1.1.261). Catalysed by glycerol-1-phosphate dehydrogenase [NAD(P)+]: J0B03_02350.
* Glycerone phosphate <=> sn-Glycerol 1-phosphate. sn-Glycerol 1-phosphate + NADP+ <=> Glycerone phosphate + NADPH + H+ (R05680, EC 1.1.1.261). Catalysed by glycerol-1-phosphate dehydrogenase [NAD(P)+]: J0B03_02350.
* Pyruvate <=> Phosphoenolpyruvate. ATP + Pyruvate <=> ADP + Phosphoenolpyruvate (R00200, EC 2.7.1.40). Catalysed by pyruvate kinase: pyk (J0B03_08330).
* Pyruvate <=> Acetyl-CoA. Pyruvate + CoA + NAD+ <=> Acetyl-CoA + CO2 + NADH + H+ (R00209, EC 1.2.1.104). Catalysed by dihydrolipoyl dehydrogenase: lpdA; pyruvate dehydrogenase E2 component (dihydrolipoyllysine-residue acetyltransferase): J0B03_09975.
* Pyruvate <=> Acetyl-CoA. 2 Reduced ferredoxin + Acetyl-CoA + CO2 + 2 H+ <=> 2 Oxidized ferredoxin + Pyruvate + CoA (R01196, EC 1.2.7.1, 1.2.7.11). Catalysed by 2-oxoglutarate/2-oxoacid ferredoxin oxidoreductase subunit alpha: J0B03_00225, J0B03_03090; 2-oxoglutarate/2-oxoacid ferredoxin oxidoreductase subunit beta: J0B03_00220, J0B03_03085; pyruvate-ferredoxin/flavodoxin oxidoreductase: nifJ (J0B03_00295).
* Sinapyl alcohol <=> Syringyl lignin (R03919, EC 1.11.1.21). Catalysed by catalase-peroxidase: katG (J0B03_00175).
* L-Tyrosine <=> 3-(4-Hydroxyphenyl)pyruvate. L-Tyrosine + 2-Oxoglutarate <=> 3-(4-Hydroxyphenyl)pyruvate + L-Glutamate (R00734, EC 2.6.1.1, 2.6.1.9). Catalysed by aspartate aminotransferase: J0B03_00540; histidinol-phosphate aminotransferase: J0B03_07225, hisC; aspartate aminotransferase: J0B03_03205.
* Coniferyl alcohol <=> Guaiacyl lignin (R02596, EC 1.11.1.21). Catalysed by catalase-peroxidase: katG.
* 4-Coumaryl alcohol <=> p-Hydroxyphenyl lignin (R04007, EC 1.11.1.21). Catalysed by catalase-peroxidase: katG.
* Dimethylallyl diphosphate <=> tRNA containing 6-isopentenyladenosine. Dimethylallyl diphosphate + tRNA adenine <=> Diphosphate + tRNA containing 6-isopentenyladenosine (R01122, EC 2.5.1.75). Catalysed by tRNA dimethylallyltransferase: miaA (J0B03_02095).
* Diacetyl <=> (S)-Acetoin. Diacetyl + NADH + H+ <=> (S)-Acetoin + NAD+ (R09078, EC 1.1.1.304). Catalysed by meso-butanediol dehydrogenase / (S,S)-butanediol dehydrogenase / diacetyl reductase: J0B03_10745.
* L-Valine <=> 3-Methyl-2-oxobutanoic acid. L-Valine + Pyruvate <=> 3-Methyl-2-oxobutanoic acid + L-Alanine (R01215, EC 2.6.1.66). Catalysed by alanine-synthesizing transaminase: J0B03_11120.
* 2-Oxoglutarate <=> Succinyl-CoA. 2 Reduced ferredoxin + Succinyl-CoA + CO2 + 2 H+ <=> 2 Oxidized ferredoxin + 2-Oxoglutarate + CoA (R01197, EC 1.2.7.11, 1.2.7.3). Catalysed by 2-oxoglutarate/2-oxoacid ferredoxin oxidoreductase subunit alpha: J0B03_00225, J0B03_03090; 2-oxoglutarate/2-oxoacid ferredoxin oxidoreductase subunit beta: J0B03_00220, J0B03_03085; 2-oxoglutarate ferredoxin oxidoreductase subunit delta: J0B03_00230; 2-oxoglutarate ferredoxin oxidoreductase subunit gamma: J0B03_00215.
* 2-Oxoglutarate <=> Succinyl-CoA. 2-Oxoglutarate + CoA + NAD+ <=> Succinyl-CoA + CO2 + NADH + H+ (R08549, EC 1.2.1.105). Catalysed by dihydrolipoyl dehydrogenase: lpdA.
* L-Glutamate <=> 2-Oxoglutarate. 2 L-Glutamate + NADP+ <=> L-Glutamine + 2-Oxoglutarate + NADPH + H+ (R00114, EC 1.4.1.13). Catalysed by glutamate synthase (NADPH) large chain: gltB (J0B03_02620); glutamate synthase (NADPH) small chain: J0B03_02615, gltA (J0B03_05340).
* L-Glutamate <=> L-Glutamyl 5-phosphate. ATP + L-Glutamate <=> ADP + L-Glutamyl 5-phosphate (R00239, EC 2.7.2.11). Catalysed by glutamate 5-kinase: proB (J0B03_11915).
* L-Glutamate <=> N-Acetyl-L-glutamate. Acetyl-CoA + L-Glutamate <=> CoA + N-Acetyl-L-glutamate (R00259, EC 2.3.1.1). Catalysed by glutamate N-acetyltransferase / amino-acid N-acetyltransferase: argJ (J0B03_10945).
* N-Acetyl-L-glutamate <=> N-Acetyl-L-glutamate 5-phosphate. ATP + N-Acetyl-L-glutamate <=> ADP + N-Acetyl-L-glutamate 5-phosphate (R02649, EC 2.7.2.8). Catalysed by acetylglutamate kinase: argB (J0B03_10950).
* Uroporphyrinogen I <=> Coproporphyrinogen I. Uroporphyrinogen I <=> Coproporphyrinogen I + 4 CO2 (R04972, EC 4.1.1.37). Catalysed by uroporphyrinogen decarboxylase: J0B03_03965, J0B03_03975, J0B03_07610.
* 3-Phospho-D-glycerate <=> 3-Phospho-D-glyceroyl phosphate. ATP + 3-Phospho-D-glycerate <=> ADP + 3-Phospho-D-glyceroyl phosphate (R01512, EC 2.7.2.3). Catalysed by phosphoglycerate kinase: J0B03_10495.
* 3-Phospho-D-glycerate <=> 3-Phosphonooxypyruvate. 3-Phospho-D-glycerate + NAD+ <=> 3-Phosphonooxypyruvate + NADH + H+ (R01513, EC 1.1.1.95). Catalysed by D-3-phosphoglycerate dehydrogenase / 2-oxoglutarate reductase: J0B03_03990, J0B03_10310.
* O-Phospho-L-serine <=> 3-Phosphonooxypyruvate. O-Phospho-L-serine + 2-Oxoglutarate <=> 3-Phosphonooxypyruvate + L-Glutamate (R04173, EC 2.6.1.52). Catalysed by phosphoserine aminotransferase: serC (J0B03_10315).
* L-Cystathionine <=> L-Homocysteine. L-Cystathionine + H2O <=> L-Homocysteine + Ammonia + Pyruvate (R01286, EC 4.4.1.13). Catalysed by cysteine-S-conjugate beta-lyase: J0B03_08580.
* L-Homocysteine <=> L-Methionine. 5-Methyltetrahydrofolate + L-Homocysteine <=> Tetrahydrofolate + L-Methionine (R00946, EC 2.1.1.13). Catalysed by 5-methyltetrahydrofolate--homocysteine methyltransferase: J0B03_09370.
* 2-(2'-Methylthio)ethylmalic acid <=> 3-(2'-Methylthio)ethylmalic acid (R08620, EC 4.2.1.170). Catalysed by 3-isopropylmalate/(R)-2-methylmalate dehydratase large subunit: J0B03_00280.
* 2-Oxo-5-methylthiopentanoic acid <=> Homomethionine. 2-Oxo-5-methylthiopentanoic acid + L-Amino acid <=> Homomethionine + 2-Oxo acid (R08622, EC 2.6.1.-). Catalysed by branched-chain amino acid aminotransferase: J0B03_08820, J0B03_10990.
* 2-Phospho-D-glycerate <=> Phosphoenolpyruvate. 2-Phospho-D-glycerate <=> Phosphoenolpyruvate + H2O (R00658, EC 4.2.1.11). Catalysed by enolase 1/2/3: eno (J0B03_10510).
* 2-Phospho-D-glycerate <=> 3-Phospho-D-glycerate (R01518, EC 5.4.2.12). Catalysed by 2,3-bisphosphoglycerate-independent phosphoglycerate mutase: J0B03_10505; 2,3-bisphosphoglycerate-independent phosphoglycerate mutase: J0B03_02665.
* Ammonia <=> L-Glutamine. L-Glutamine + H2O <=> L-Glutamate + Ammonia (R00256, EC 6.3.5.5). Catalysed by carbamoyl-phosphate synthase large subunit: carB; carbamoyl-phosphate synthase small subunit: J0B03_07995, carA.
* L-Proline <=> (S)-1-Pyrroline-5-carboxylate. L-Proline + NAD+ <=> (S)-1-Pyrroline-5-carboxylate + NADH + H+ (R01248, EC 1.5.1.2). Catalysed by pyrroline-5-carboxylate reductase: proC (J0B03_02525).
* L-Proline <=> (S)-1-Pyrroline-5-carboxylate. L-Proline + NADP+ <=> (S)-1-Pyrroline-5-carboxylate + NADPH + H+ (R01251, EC 1.5.1.2). Catalysed by pyrroline-5-carboxylate reductase: proC.
* ATP + Glycerol <=> ADP + sn-Glycerol 3-phosphate (R00847, EC 2.7.1.30). Catalysed by glycerol kinase: glpK (J0B03_00400).
* Links Glycerol and Glycerone. Glycerol + NAD+ <=> Glycerone + NADH + H+ (R01034, EC 1.1.1.6). Catalysed by glycerol dehydrogenase: J0B03_04965.
* Links D-Glyceraldehyde and D-Glycerate. D-Glyceraldehyde + NAD+ + H2O <=> D-Glycerate + NADH + H+ (R01752, EC 1.2.1.3). Catalysed by aldehyde dehydrogenase (NAD+): J0B03_08725, J0B03_10690.
* Phosphatidate <=> CDP-diacylglycerol. CTP + Phosphatidate <=> Diphosphate + CDP-diacylglycerol (R01799, EC 2.7.7.41). Catalysed by phosphatidate cytidylyltransferase: J0B03_01015.
* Phosphatidate <=> 1-Acyl-sn-glycerol 3-phosphate. Phosphatidate + CoA <=> 1-Acyl-sn-glycerol 3-phosphate + Acyl-CoA (R02241, EC 2.3.1.51). Catalysed by 1-acyl-sn-glycerol-3-phosphate acyltransferase: J0B03_02140.
* 1,2-Diacyl-sn-glycerol <=> Phosphatidate. ATP + 1,2-Diacyl-sn-glycerol <=> ADP + Phosphatidate (R02240, EC 2.7.1.107). Catalysed by diacylglycerol kinase (ATP): J0B03_02655.
* ADP <=> ATP. ATP + NDP <=> ADP + Nucleoside triphosphate (R00331, EC 2.7.4.6). Catalysed by nucleoside-diphosphate kinase: ndk (J0B03_01960).
* L-Glutamate 5-semialdehyde <=> L-Glutamyl 5-phosphate. L-Glutamate 5-semialdehyde + Orthophosphate + NADP+ <=> L-Glutamyl 5-phosphate + NADPH + H+ (R03313, EC 1.2.1.41). Catalysed by glutamate-5-semialdehyde dehydrogenase: J0B03_08205.
* N-Acetyl-L-glutamate 5-semialdehyde <=> N-Acetyl-L-glutamate 5-phosphate. N-Acetyl-L-glutamate 5-semialdehyde + Orthophosphate + NADP+ <=> N-Acetyl-L-glutamate 5-phosphate + NADPH + H+ (R03443, EC 1.2.1.38). Catalysed by N-acetyl-gamma-glutamyl-phosphate reductase: J0B03_10940.
* sn-Glycerol 3-phosphate <=> Glycerone phosphate. sn-Glycerol 3-phosphate + NAD+ <=> Glycerone phosphate + NADH + H+ (R00842, EC 1.1.1.94). Catalysed by glycerol-3-phosphate dehydrogenase (NAD(P)+): J0B03_01340.
* sn-Glycerol 3-phosphate <=> Glycerone phosphate. sn-Glycerol 3-phosphate + NADP+ <=> Glycerone phosphate + NADPH + H+ (R00844, EC 1.1.1.94). Catalysed by glycerol-3-phosphate dehydrogenase (NAD(P)+): J0B03_01340.
* sn-Glycerol 3-phosphate <=> Glycerone phosphate. sn-Glycerol 3-phosphate + FAD <=> Glycerone phosphate + FADH2 (R00848, EC 1.1.5.3). Catalysed by glycerol-3-phosphate dehydrogenase: J0B03_03810, J0B03_09120.
* sn-Glycerol 3-phosphate <=> 1-Acyl-sn-glycerol 3-phosphate. Acyl phosphate + sn-Glycerol 3-phosphate <=> 1-Acyl-sn-glycerol 3-phosphate + Orthophosphate (R12241, EC 2.3.1.275). Catalysed by acyl phosphate:glycerol-3-phosphate acyltransferase: plsY (J0B03_10970).
* D-Ribulose 5-phosphate <=> D-Xylulose 5-phosphate (R01529, EC 5.1.3.1). Catalysed by ribulose-phosphate 3-epimerase: J0B03_07025.
* D-Fructose 6-phosphate <=> D-Fructose 1,6-bisphosphate. ATP + D-Fructose 6-phosphate <=> ADP + D-Fructose 1,6-bisphosphate (R00756, EC 2.7.1.11). Catalysed by 6-phosphofructokinase 1: pfkA (J0B03_08325); ATP-dependent phosphofructokinase / diphosphate-dependent phosphofructokinase: J0B03_04995.
* D-Fructose 1,6-bisphosphate <=> Glycerone phosphate + D-Glyceraldehyde 3-phosphate (R01068, EC 4.1.2.13). Catalysed by fructose-bisphosphate aldolase, class II: fba (J0B03_09315).
* D-Glyceraldehyde 3-phosphate <=> Glycerone phosphate (R01015, EC 5.3.1.1). Catalysed by triosephosphate isomerase (TIM): J0B03_10500, J0B03_11685.
* D-Glyceraldehyde 3-phosphate <=> 3-Phospho-D-glyceroyl phosphate. D-Glyceraldehyde 3-phosphate + Orthophosphate + NAD+ <=> 3-Phospho-D-glyceroyl phosphate + NADH + H+ (R01061, EC 1.2.1.12). Catalysed by glyceraldehyde 3-phosphate dehydrogenase (phosphorylating): gap (J0B03_10490).
* D-Glyceraldehyde 3-phosphate + D-Fructose 6-phosphate <=> D-Erythrose 4-phosphate + D-Xylulose 5-phosphate. D-Fructose 6-phosphate + D-Glyceraldehyde 3-phosphate <=> D-Erythrose 4-phosphate + D-Xylulose 5-phosphate (R01067, EC 2.2.1.1). Catalysed by transketolase: J0B03_08625, J0B03_08630, tkt (J0B03_10020).
* D-Glyceraldehyde 3-phosphate + Sedoheptulose 7-phosphate <=> D-Xylulose 5-phosphate + D-Ribose 5-phosphate. Sedoheptulose 7-phosphate + D-Glyceraldehyde 3-phosphate <=> D-Ribose 5-phosphate + D-Xylulose 5-phosphate (R01641, EC 2.2.1.1). Catalysed by transketolase: J0B03_08625, J0B03_08630, tkt.
* D-Ribose 5-phosphate <=> 5-Phospho-alpha-D-ribose 1-diphosphate. ATP + D-Ribose 5-phosphate <=> AMP + 5-Phospho-alpha-D-ribose 1-diphosphate (R01049, EC 2.7.6.1). Catalysed by ribose-phosphate pyrophosphokinase: J0B03_06225.
* D-Ribose 5-phosphate <=> D-Ribulose 5-phosphate (R01056, EC 5.3.1.6). Catalysed by ribose 5-phosphate isomerase B: rpiB (J0B03_04440), rpiB (J0B03_10065).
* D-Glyceraldehyde 3-phosphate + Sedoheptulose 7-phosphate <=> D-Erythrose 4-phosphate + D-Fructose 6-phosphate. Sedoheptulose 7-phosphate + D-Glyceraldehyde 3-phosphate <=> D-Erythrose 4-phosphate + D-Fructose 6-phosphate (R08575, EC 2.2.1.2). Catalysed by transaldolase: fsa (J0B03_09830).
* D-Fructose 6-phosphate <=> D-Fructose 1,6-bisphosphate. D-Fructose 1,6-bisphosphate + H2O <=> D-Fructose 6-phosphate + Orthophosphate (R00762, EC 3.1.3.11). Catalysed by fructose-1,6-bisphosphatase III: J0B03_06725.
* D-Fructose 6-phosphate <=> D-Fructose 1,6-bisphosphate. Diphosphate + D-Fructose 6-phosphate <=> Orthophosphate + D-Fructose 1,6-bisphosphate (R00764, EC 2.7.1.90). Catalysed by ATP-dependent phosphofructokinase / diphosphate-dependent phosphofructokinase: J0B03_04995.
* 2-Oxoadipate <=> Glutaryl-CoA. 2-Oxoadipate + CoA + NAD+ <=> Glutaryl-CoA + CO2 + NADH + H+ (R01933, EC 1.2.1.-). Catalysed by dihydrolipoyl dehydrogenase: lpdA.
* Indole <=> L-Tryptophan. L-Serine + Indole <=> L-Tryptophan + H2O (R00674, EC 4.2.1.20). Catalysed by tryptophan synthase beta chain: J0B03_03200.
* L-Arginine <=> L-Citrulline. L-Arginine + H2O <=> L-Citrulline + Ammonia (R00552, EC 3.5.3.6). Catalysed by arginine deiminase: J0B03_07925.
* L-Arginine <=> Agmatine. L-Arginine <=> Agmatine + CO2 (R00566, EC 4.1.1.19). Catalysed by arginine decarboxylase: speA (J0B03_01815), J0B03_07070.
* Agmatine <=> N-Carbamoylputrescine. Agmatine + H2O <=> N-Carbamoylputrescine + Ammonia (R01416, EC 3.5.3.12). Catalysed by agmatine deiminase: J0B03_04740.
* Agmatine <=> N1-[(S)-3-amino-3-carboxypropyl]agmatine. N1-[(S)-3-amino-3-carboxypropyl]agmatine + NADP+ + H2O <=> Agmatine + L-Aspartate 4-semialdehyde + NADPH + H+ (R13291, EC 1.5.1.55). Catalysed by carboxyaminopropylagmatine dehydrogenase: J0B03_01840.
* N1-[(S)-3-amino-3-carboxypropyl]agmatine <=> N1-(3-Aminopropyl)agmatine. N1-[(S)-3-amino-3-carboxypropyl]agmatine <=> N1-(3-Aminopropyl)agmatine + CO2 (R13284, EC 4.1.1.127). Catalysed by carboxyaminopropylagmatine decarboxylase: nspC (J0B03_01845).
* Prephenate <=> 3-(4-Hydroxyphenyl)pyruvate. Prephenate + NAD+ <=> 3-(4-Hydroxyphenyl)pyruvate + CO2 + NADH + H+ (R01728, EC 1.3.1.12). Catalysed by prephenate dehydrogenase: J0B03_07830.
* Isocitrate <=> 2-Oxoglutarate. Isocitrate + NAD+ <=> 2-Oxoglutarate + CO2 + NADH + H+ (R00709, EC 1.1.1.41). Catalysed by isocitrate dehydrogenase (NAD+): J0B03_10295.
* (S)-Malate <=> Fumarate. (S)-Malate <=> Fumarate + H2O (R01082, EC 4.2.1.2). Catalysed by fumarate hydratase subunit alpha: J0B03_07050; fumarate hydratase subunit beta: J0B03_07055.
* D-Glucose 1-phosphate <=> alpha-D-Glucose 6-phosphate (R00959, EC 5.4.2.2). Catalysed by phosphoglucomutase: J0B03_08190.
* alpha-D-Glucose 6-phosphate <=> beta-D-Glucose 6-phosphate (R02739, EC 5.3.1.9). Catalysed by glucose-6-phosphate isomerase: J0B03_10850.
* beta-D-Glucose 6-phosphate <=> D-Glucono-1,5-lactone 6-phosphate. beta-D-Glucose 6-phosphate + NADP+ <=> D-Glucono-1,5-lactone 6-phosphate + NADPH + H+ (R02736, EC 1.1.1.363, 1.1.1.49). Catalysed by glucose-6-phosphate 1-dehydrogenase: zwf (J0B03_00615).
* 6-Phospho-D-gluconate <=> D-Ribulose 5-phosphate. 6-Phospho-D-gluconate + NADP+ <=> D-Ribulose 5-phosphate + CO2 + NADPH + H+ (R01528, EC 1.1.1.44). Catalysed by 6-phosphogluconate dehydrogenase: gnd (J0B03_00610).
* 6-Phospho-D-gluconate <=> D-Ribulose 5-phosphate. 6-Phospho-D-gluconate + NAD+ <=> D-Ribulose 5-phosphate + CO2 + NADH + H+ (R10221, EC 1.1.1.343). Catalysed by 6-phosphogluconate dehydrogenase: gnd.
* beta-D-Glucose 6-phosphate <=> D-Glucono-1,5-lactone 6-phosphate. beta-D-Glucose 6-phosphate + NAD+ <=> D-Glucono-1,5-lactone 6-phosphate + NADH + H+ (R10907, EC 1.1.1.363). Catalysed by glucose-6-phosphate 1-dehydrogenase: zwf.
* alpha-D-Glucose 6-phosphate <=> beta-D-Fructose 6-phosphate (R02740, EC 5.3.1.9). Catalysed by glucose-6-phosphate isomerase: J0B03_10850.
* alpha-D-Glucose 6-phosphate <=> D-Fructose 6-phosphate (R13199, EC 5.3.1.9). Catalysed by glucose-6-phosphate isomerase: J0B03_10850.
* D-Glucose 1-phosphate <=> D-Glucose 6-phosphate (R08639, EC 5.4.2.2). Catalysed by phosphoglucomutase: J0B03_08190.
* D-Glucose 6-phosphate <=> D-Glucose. ATP + D-Glucose <=> ADP + D-Glucose 6-phosphate (R00299, EC 2.7.1.1). Catalysed by hexokinase: J0B03_04490.
* D-Glucono-1,5-lactone <=> D-Gluconic acid. D-Glucono-1,5-lactone + H2O <=> D-Gluconic acid (R01519, EC 3.1.1.17). Catalysed by gluconolactonase: J0B03_07625.
* D-Glucose 6-phosphate <=> D-Fructose 6-phosphate (R00771, EC 5.3.1.9). Catalysed by glucose-6-phosphate isomerase: J0B03_10850.
* Starch <=> D-Glucose 1-phosphate. Starch + Orthophosphate <=> Amylose + D-Glucose 1-phosphate (R02111, EC 2.4.1.1). Catalysed by glycogen phosphorylase: J0B03_00655; 4-alpha-glucanotransferase: malQ (J0B03_00645); pullulanase: pulA (J0B03_00650).
* L-Homoserine <=> O-Succinyl-L-homoserine. Succinyl-CoA + L-Homoserine <=> CoA + O-Succinyl-L-homoserine (R01777, EC 2.3.1.46). Catalysed by homoserine O-succinyltransferase/O-acetyltransferase: metA (J0B03_08990).
* Succinate <=> Fumarate. Quinone + Succinate <=> Hydroquinone + Fumarate (R02164, EC 1.3.5.1). Catalysed by succinate dehydrogenase flavoprotein subunit: J0B03_03890.
* L-Threonine <=> Glycine. L-Threonine <=> Glycine + Acetaldehyde (R00751, EC 4.1.2.48). Catalysed by threonine aldolase: ltaE (J0B03_00900).
* Aminofructose 6-phosphate <=> Iminoerythrose 4-phosphate. Aminofructose 6-phosphate + D-Ribose 5-phosphate <=> Iminoerythrose 4-phosphate + Sedoheptulose 7-phosphate (R06590, EC 2.2.1.1). Catalysed by transketolase: J0B03_08625, J0B03_08630, tkt.
* AMP <=> ADP. ATP + AMP <=> 2 ADP (R00127, EC 2.7.4.3). Catalysed by adenylate kinase: J0B03_06380.
* IMP <=> 1-(5'-Phosphoribosyl)-5-formamido-4-imidazolecarboxamide. IMP + H2O <=> 1-(5'-Phosphoribosyl)-5-formamido-4-imidazolecarboxamide (R01127, EC 3.5.4.10). Catalysed by phosphoribosylaminoimidazolecarboxamide formyltransferase / IMP cyclohydrolase: purH (J0B03_06145).
* IMP <=> Xanthosine 5'-phosphate. IMP + NAD+ + H2O <=> Xanthosine 5'-phosphate + NADH + H+ (R01130, EC 1.1.1.205). Catalysed by IMP dehydrogenase: guaB (J0B03_09490).
* Xanthosine 5'-phosphate <=> Xanthine. Xanthosine 5'-phosphate + Diphosphate <=> Xanthine + 5-Phospho-alpha-D-ribose 1-diphosphate (R02142, EC 2.4.2.22, 2.4.2.8). Catalysed by hypoxanthine phosphoribosyltransferase: hpt (J0B03_06090); xanthine phosphoribosyltransferase: J0B03_08355.
* Xanthosine <=> Xanthine. Xanthosine + Orthophosphate <=> Xanthine + alpha-D-Ribose 1-phosphate (R02297, EC 2.4.2.1). Catalysed by purine-nucleoside phosphorylase: deoD (J0B03_07790).
* L-Asparagine <=> L-Aspartate. ATP + L-Aspartate + L-Glutamine + H2O <=> AMP + Diphosphate + L-Asparagine + L-Glutamate (R00578, EC 6.3.5.4). Catalysed by asparagine synthase (glutamine-hydrolysing): asnB (J0B03_03465).
* (S)-Lactate <=> Pyruvate. (S)-Lactate + NAD+ <=> Pyruvate + NADH + H+ (R00703, EC 1.1.1.27). Catalysed by L-lactate dehydrogenase: J0B03_02855.
* 5-Phosphoribosylamine <=> 5-Phospho-alpha-D-ribose 1-diphosphate. 5-Phosphoribosylamine + Diphosphate + L-Glutamate <=> L-Glutamine + 5-Phospho-alpha-D-ribose 1-diphosphate + H2O (R01072, EC 2.4.2.14). Catalysed by amidophosphoribosyltransferase: J0B03_06160.
* L-Leucine <=> 4-Methyl-2-oxopentanoate. L-Leucine + 2-Oxoglutarate <=> 4-Methyl-2-oxopentanoate + L-Glutamate (R01090, EC 2.6.1.42). Catalysed by branched-chain amino acid aminotransferase: J0B03_08820, J0B03_10990.
* Butanoyl-CoA <=> Crotonoyl-CoA. Butanoyl-CoA + NAD+ <=> Crotonoyl-CoA + NADH + H+ (R01171, EC 1.3.1.44). Catalysed by enoyl-[acyl-carrier protein] reductase / trans-2-enoyl-CoA reductase (NAD+): J0B03_08280.
* beta-D-Glucose <=> beta-D-Glucose 6-phosphate. ATP + beta-D-Glucose <=> ADP + beta-D-Glucose 6-phosphate (R01600, EC 2.7.1.1). Catalysed by hexokinase: J0B03_04490.
* Apo-[acyl-carrier protein] <=> Acyl-carrier protein. CoA + Apo-[acyl-carrier protein] <=> Adenosine 3',5'-bisphosphate + Acyl-carrier protein (R01625, EC 2.7.8.7). Catalysed by holo-[acyl-carrier protein] synthase: J0B03_10880.
* alpha-D-Glucose <=> alpha-D-Glucose 6-phosphate. ATP + alpha-D-Glucose <=> ADP + alpha-D-Glucose 6-phosphate (R01786, EC 2.7.1.1). Catalysed by hexokinase: J0B03_04490.
* N-Acetylornithine <=> N-Acetyl-L-glutamate 5-semialdehyde. N-Acetylornithine + 2-Oxoglutarate <=> N-Acetyl-L-glutamate 5-semialdehyde + L-Glutamate (R02283, EC 2.6.1.11). Catalysed by acetylornithine/N-succinyldiaminopimelate aminotransferase: J0B03_10955.
* Prunasin <=> Mandelonitrile. Prunasin + H2O <=> Mandelonitrile + D-Glucose (R02558, EC 3.2.1.21). Catalysed by beta-glucosidase: J0B03_03480, J0B03_08370.
* Prunasin <=> Amygdalin. Prunasin + D-Glucose <=> Amygdalin + H2O (R02985, EC 3.2.1.21). Catalysed by beta-glucosidase: J0B03_03480, J0B03_08370.
* (S,S)-Butane-2,3-diol <=> (S)-Acetoin. (S,S)-Butane-2,3-diol + NAD+ <=> (S)-Acetoin + NADH + H+ (R03707, EC 1.1.1.76). Catalysed by meso-butanediol dehydrogenase / (S,S)-butanediol dehydrogenase / diacetyl reductase: J0B03_10745.
* 5-Phosphoribosylamine <=> 5'-Phosphoribosylglycinamide. ATP + 5-Phosphoribosylamine + Glycine <=> ADP + Orthophosphate + 5'-Phosphoribosylglycinamide (R04144, EC 6.3.4.13). Catalysed by phosphoribosylamine---glycine ligase: purD (J0B03_06140).
* 5'-Phosphoribosylglycinamide <=> 5'-Phosphoribosyl-N-formylglycinamide. 10-Formyltetrahydrofolate + 5'-Phosphoribosylglycinamide <=> Tetrahydrofolate + 5'-Phosphoribosyl-N-formylglycinamide (R04325, EC 2.1.2.2). Catalysed by phosphoribosylglycinamide formyltransferase 1: J0B03_06150.
* 2-(Formamido)-N1-(5'-phosphoribosyl)acetamidine <=> Aminoimidazole ribotide. ATP + 2-(Formamido)-N1-(5'-phosphoribosyl)acetamidine <=> ADP + Orthophosphate + Aminoimidazole ribotide (R04208, EC 6.3.3.1). Catalysed by phosphoribosylformylglycinamidine cyclo-ligase: J0B03_06155.
* Aminoimidazole ribotide <=> 5-Carboxyamino-1-(5-phospho-D-ribosyl)imidazole. ATP + Aminoimidazole ribotide + HCO3- <=> ADP + Orthophosphate + 5-Carboxyamino-1-(5-phospho-D-ribosyl)imidazole (R07404, EC 6.3.4.18). Catalysed by 5-(carboxyamino)imidazole ribonucleotide synthase: J0B03_11780.
* 5-Carboxyamino-1-(5-phospho-D-ribosyl)imidazole <=> 1-(5-Phospho-D-ribosyl)-5-amino-4-imidazolecarboxylate (R07405, EC 5.4.99.18). Catalysed by 5-(carboxyamino)imidazole ribonucleotide mutase: purE (J0B03_11775).
* 1-(5-Phospho-D-ribosyl)-5-amino-4-imidazolecarboxylate <=> 1-(5'-Phosphoribosyl)-5-amino-4-(N-succinocarboxamide)-imidazole. ATP + 1-(5-Phospho-D-ribosyl)-5-amino-4-imidazolecarboxylate + L-Aspartate <=> ADP + Orthophosphate + 1-(5'-Phosphoribosyl)-5-amino-4-(N-succinocarboxamide)-imidazole (R04591, EC 6.3.2.6). Catalysed by phosphoribosylaminoimidazole-succinocarboxamide synthase: J0B03_06165.
* 1-(5'-Phosphoribosyl)-5-amino-4-(N-succinocarboxamide)-imidazole <=> 1-(5'-Phosphoribosyl)-5-amino-4-imidazolecarboxamide. 1-(5'-Phosphoribosyl)-5-amino-4-(N-succinocarboxamide)-imidazole <=> Fumarate + 1-(5'-Phosphoribosyl)-5-amino-4-imidazolecarboxamide (R04559, EC 4.3.2.2). Catalysed by adenylosuccinate lyase: J0B03_00545.
* 1-(5'-Phosphoribosyl)-5-amino-4-imidazolecarboxamide <=> 1-(5'-Phosphoribosyl)-5-formamido-4-imidazolecarboxamide. 10-Formyltetrahydrofolate + 1-(5'-Phosphoribosyl)-5-amino-4-imidazolecarboxamide <=> Tetrahydrofolate + 1-(5'-Phosphoribosyl)-5-formamido-4-imidazolecarboxamide (R04560, EC 2.1.2.3). Catalysed by phosphoribosylaminoimidazolecarboxamide formyltransferase / IMP cyclohydrolase: purH.
* meso-2,3-Butanediol <=> (R)-Acetoin. meso-2,3-Butanediol + NAD+ <=> (R)-Acetoin + NADH + H+ (R10505, EC 1.1.1.-). Catalysed by meso-butanediol dehydrogenase / (S,S)-butanediol dehydrogenase / diacetyl reductase: J0B03_10745.
* UDP-glucose <=> D-Glucose 1-phosphate. UTP + D-Glucose 1-phosphate <=> Diphosphate + UDP-glucose (R00289, EC 2.7.7.9). Catalysed by UTP--glucose-1-phosphate uridylyltransferase: galU (J0B03_04320).
* D-Fructose <=> D-Fructose 6-phosphate. ATP + D-Fructose <=> ADP + D-Fructose 6-phosphate (R00760, EC 2.7.1.1). Catalysed by hexokinase: J0B03_04490.
* Enzyme N6-(dihydrolipoyl)lysine + NAD+ <=> Enzyme N6-(lipoyl)lysine + NADH + H+ (R07618, EC 1.8.1.4). Catalysed by dihydrolipoyl dehydrogenase: lpdA.

Other genes on the map:
* J0B03_11525: pyruvate, phosphate dikinase [K01006; EC 2.7.9.1]
* plsX (J0B03_01155): phosphate acyltransferase PlsX [K03621; EC 2.3.1.274]
* aguB (J0B03_04735): N-carbamoylputrescine amidase [K12251; EC 3.5.1.53]

This pathway is Biosynthesis of secondary metabolites - Alkalibacter rhizosphaerae.
KEGG pathway alka01110

Modules complete in this genome:
* Histidine biosynthesis, PRPP => histidine (M00026)
* Threonine biosynthesis, aspartate => homoserine => threonine (M00018)
* Leucine biosynthesis, 2-oxoisovalerate => 2-oxoisocaproate (M00432)
